AGORA2 Enterococcus faecalis T16: Phenylalanine metabolism
Organism: Enterococcus faecalis T16
11 reactions and 15 genes.

reaction | equation | compartment | EC | gene rule | PMID
DDPA: 3-deoxy-D-arabino-heptulosonate 7-phosphate synthetase | D-Erythrose 4-phosphate + Water + Phosphoenolpyruvate => 2-Dehydro-3-deoxy-D-arabino-heptonate 7-phosphate + hydrogenphosphate | cytosol | 4.1.2.15 | UMG_RS10670 and unknown genes | -
DHQS: 3-dehydroquinate synthase | 2-Dehydro-3-deoxy-D-arabino-heptonate 7-phosphate => 3-Dehydroquinate + hydrogenphosphate | cytosol | 4.2.3.4 | UMG_RS10675 | -
DHQTi: 3-dehydroquinate dehydratase, irreversible | 3-Dehydroquinate => 3-Dehydroshikimate + Water | cytosol | 4.2.1.10 | UMG_RS11505 | -
SHK3Dr: shikimate dehydrogenase | 3-Dehydroshikimate + proton + Nicotinamide adenine dinucleotide phosphate - reduced <=> Nicotinamide adenine dinucleotide phosphate + Shikimate | cytosol | 1.1.1.25 | UMG_RS10665 | -
SHKK: shikimate kinase | ATP + Shikimate => ADP + proton + Shikimate 5-phosphate | cytosol | 2.7.1.71 | 1158662.3.1448_1.peg | -
PSCVT: 3-phosphoshikimate 1-carboxyvinyltransferase | Phosphoenolpyruvate + Shikimate 5-phosphate <=> 5-O-(1-Carboxyvinyl)-3-phosphoshikimate + hydrogenphosphate | cytosol | 2.5.1.19 | 1158662.3.1447.peg | -
CHORS: chorismate synthase | 5-O-(1-Carboxyvinyl)-3-phosphoshikimate => chorismate + hydrogenphosphate | cytosol | 4.2.3.5 | 1158662.3.1445.peg | -
CHORM: chorismate mutase | chorismate => Prephenate | cytosol | 5.4.99.5 | 1158662.3.1019_10.peg or 1158662.3.1449_10_13.peg or 1158662.3.249_10.peg or 1158662.3.2522_10.peg | -
LARGNAT: L-arogenate:2-oxoglutarate aminotransferase | L-Arogenate + Oxaloacetate <=> L-aspartate + Prephenate | cytosol | 2.6.1.57 | 1158662.3.152_21.peg or 1158662.3.1585_18.peg or 1158662.3.2042_21.peg or 1158662.3.844_21.peg | -
PPNDH: prephenate dehydratase | proton + Prephenate => Carbon dioxide + Water + keto-phenylpyruvate | cytosol | 4.2.1.51 | 1158662.3.1449_10_13.peg | -
PHETA1: Phenylalanine Transaminase | 2-Oxoglutarate + L-phenylalanine <=> L-glutamate + keto-phenylpyruvate | cytosol | 2.6.1.1, 2.6.1.42, 2.6.1.5, 2.6.1.57, 2.6.1.58, 2.6.1.9 | 1158662.3.152_21.peg or 1158662.3.1585_18.peg or 1158662.3.2042_21.peg or 1158662.3.844_21.peg | -